Fatty acid degradation in Saccharomyces cerevisiae S288C
Subsystem of Model Exported from COBRA Toolbox (hongzhonglu/yeast_GEM_multi_omics_analysis), a genome-scale metabolic model of Saccharomyces cerevisiae S288C. It holds 13 reactions and 4 genes.

1. acetyl-CoA C-acetyltransferase
   2 acetyl-CoA <-> acetoacetyl-CoA + CoA  (cytoplasm)
   Genes: ERG10

2. acetyl-CoA C-acetyltransferase
   2 acetyl-CoA <-> acetoacetyl-CoA + CoA  (cytoplasm)
   Genes: ERG10

3. acyl-CoA oxidase (hexacosanoyl-CoA)
   hexacosanoyl-CoA + oxygen -> hydrogen peroxide + trans-hexacos-2-enoyl-CoA  (cytoplasm)
   Genes: POX1

4. 2-enoyl-CoA hydratase (3-hydroxyhexacosanoyl-CoA)
   H2O + trans-hexacos-2-enoyl-CoA -> (S)-3-hydroxyhexacosanoyl-CoA  (cytoplasm)
   Genes: FOX2

5. 3-hydroxyacyl-CoA dehydrogenase (3-oxohexacosanoyl-CoA)
   (S)-3-hydroxyhexacosanoyl-CoA + NAD -> 3-oxohexacosanoyl-CoA + H+ + NADH  (cytoplasm)
   Genes: FOX2

6. acetyl-CoA C-acyltransferase (tetracosanoyl-CoA)
   3-oxohexacosanoyl-CoA + CoA -> acetyl-CoA + tetracosanoyl-CoA  (cytoplasm)
   Genes: POT1

7. acyl-CoA oxidase (tetracosanoyl-CoA)
   oxygen + tetracosanoyl-CoA -> hydrogen peroxide + trans-tetracos-2-enoyl-CoA  (cytoplasm)
   Genes: POX1
   Note: MetaNetX ID curated (PR #220)

8. 2-enoyl-CoA hydratase (3-hydroxytetracosanoyl-CoA)
   H2O + trans-tetracos-2-enoyl-CoA -> (R)-3-hydroxytetracosanoyl-CoA  (cytoplasm)
   Genes: FOX2
   Note: MetaNetX ID curated (PR #220)

9. 3-hydroxyacyl-CoA dehydrogenase (3-oxotetracosanoyl-CoA)
   NAD + (R)-3-hydroxytetracosanoyl-CoA -> H+ + NADH + 3-oxotetracosanoyl-CoA  (cytoplasm)
   Genes: FOX2

10. acetyl-CoA C-acyltransferase (docosanoyl-CoA)
   CoA + 3-oxotetracosanoyl-CoA -> acetyl-CoA + docosanoyl-CoA  (cytoplasm)
   Genes: POT1

11. acyl-CoA oxidase (docosanoyl-CoA)
   oxygen + docosanoyl-CoA -> hydrogen peroxide + trans-docos-2-enoyl-CoA  (cytoplasm)
   Genes: POX1

12. 2-enoyl-CoA hydratase (3-hydroxydocosanoyl-CoA)
   H2O + trans-docos-2-enoyl-CoA -> (R)-3-hydroxydocosanoyl-CoA  (cytoplasm)
   Genes: FOX2

13. 3-hydroxyacyl-CoA dehydrogenase (3-oxodocosanoyl-CoA)
   NAD + (R)-3-hydroxydocosanoyl-CoA -> H+ + NADH + 3-oxodocosanoyl-CoA  (cytoplasm)
   Genes: FOX2

Genes: POT1, ERG10, POX1, FOX2